SRR9275024.asm1 (Gibbons-Lab/2021_microbiome_course_data): Transport, extracellular
Organism: an organism or community that the file does not name
45 reactions and 29 genes.
The model file names no subsystems; reactions are grouped by the subsystem or pathway that their identifiers have in BiGG, VMH, KEGG or MetaCyc, so a group may be only a fragment of its pathway.

1. L arabinitol transport via passive diffusion (ABTt)
   L Arabinitol [extracellular space] <=> L Arabinitol [cytosol]

2. 4 aminobutyrate reversible transport in via proton symport (ABUTt2r)
   4-Aminobutanoate [extracellular space] + H+ [extracellular space] => 4-Aminobutanoate [cytosol] + H+ [cytosol]
   Genes: k141_6_24

3. Acetaldehyde reversible transport (ACALDt)
   Acetaldehyde [extracellular space] <=> Acetaldehyde [cytosol]
   Genes: none (spontaneous)

4. N-acetyl-D-mannosamine transport via PTS (ACMANApts)
   N-Acetyl-D-mannosamine [extracellular space] + Phosphoenolpyruvate [cytosol] => N-Acetyl-D-mannosamine 6-phosphate [cytosol] + Pyruvate [cytosol]
   Genes: k141_31_62

5. 2 oxoglutarate reversible transport via symport (AKGt2r)
   2-Oxoglutarate [extracellular space] + H+ [extracellular space] => 2-Oxoglutarate [cytosol] + H+ [cytosol]
   Genes: k141_53_117 or k141_61_40

6. L alanine reversible transport via proton symport (ALAt2r)
   L-Alanine [extracellular space] + H+ [extracellular space] => L-Alanine [cytosol] + H+ [cytosol]
   Genes: k141_2_39

7. Alanine-Sodium symporter (ALAt4)
   L-Alanine [extracellular space] + Sodium [extracellular space] => L-Alanine [cytosol] + Sodium [cytosol]
   Genes: k141_2_39 or k141_61_24 or k141_74_21

8. L arganine reversible transport via proton symport (ARGt2r)
   L-Arginine [extracellular space] + H+ [extracellular space] => L-Arginine [cytosol] + H+ [cytosol]
   Genes: k141_6_24 or k141_74_21

9. ARGtiDF (ARGt5r)
   L-Arginine [extracellular space] <=> L-Arginine [cytosol]
   Genes: k141_61_24 or k141_74_21

10. Benzoate transport (diffusion) (BZt)
   Benzoate [extracellular space] <=> Benzoate [cytosol]
   Genes: none (spontaneous)

11. CAATPS
   ATP [cytosol] + 2 Calcium [cytosol] + H2O [cytosol] => ADP [cytosol] + 2 Calcium [extracellular space] + H+ [extracellular space] + Phosphate [cytosol]
   Genes: k141_13_12

12. CO2 transporter via diffusion (CO2t)
   CO2 [extracellular space] <=> CO2 [cytosol]
   Genes: none (spontaneous)

13. Deoxyribose transport via ABC system (DRIBabc)
   ATP [cytosol] + Deoxyribose [extracellular space] + H2O [cytosol] => ADP [cytosol] + Deoxyribose [cytosol] + H+ [cytosol] + Phosphate [cytosol]
   Genes: k141_14_47 and k141_53_94 and k141_53_97

14. Ethanolamine transport via diffusion  extracellular (ETHAt)
   Ethanolamine [extracellular space] <=> Ethanolamine [cytosol]

15. Iron  II  transport (FE2t)
   Fe2+ [extracellular space] => Fe2+ [cytosol]
   Genes: k141_56_78

16. Transport of N-Formimidoyl-L-Glutamate (FORGLUt)
   N-Formimidoyl-L-glutamate [cytosol] <=> N-Formimidoyl-L-glutamate [extracellular space]

17. Glycoaldehydye reversible transport (GCALDt)
   Glycolaldehyde [extracellular space] <=> Glycolaldehyde [cytosol]

18. D-glucose transport in via proton symport (GLCt2)
   D-Glucose [extracellular space] + H+ [extracellular space] => D-Glucose [cytosol] + H+ [cytosol]
   Genes: k141_17_32

19. Glyceraldehyde facilitated diffusion (GLYALDt)
   D-Glyceraldehyde [extracellular space] <=> D-Glyceraldehyde [cytosol]
   Genes: k141_31_61

20. Glycolate transport via diffusion (GLYCLTt)
   Glycolate [extracellular space] <=> Glycolate [cytosol]

21. Glycerol transport via channel (GLYCt)
   Glycerol [cytosol] <=> Glycerol [extracellular space]
   Genes: k141_31_61

22. Glycine reversible transport via proton symport (GLYt2r)
   Glycine [extracellular space] + H+ [extracellular space] => Glycine [cytosol] + H+ [cytosol]
   Genes: k141_2_39 or k141_2_43

23. Guanine reversible transport via proton symport (GUAt2r)
   Guanine [extracellular space] + H+ [extracellular space] => Guanine [cytosol] + H+ [cytosol]
   Genes: k141_61_7

24. H2O transport via diffusion (H2Ot)
   H2O [extracellular space] <=> H2O [cytosol]
   Genes: k141_31_61 or k141_8_73 (can also be spontaneous)

25. HMR 9638 (HMR_9638)
   4-Aminobutanal [cytosol] <=> 4-Aminobutanal [extracellular space]

26. Hypoxanthine reversible transport via proton symport (HXANt2r)
   H+ [extracellular space] + Hypoxanthine [extracellular space] => H+ [cytosol] + Hypoxanthine [cytosol]
   Genes: k141_61_7

27. Potassium reversible transport  via proton symport (Kt2r)
   H+ [extracellular space] + Potassium [extracellular space] => H+ [cytosol] + Potassium [cytosol]
   Genes: k141_13_3 or k141_13_4 or (k141_13_3 and k141_13_4)

28. L lysine reversible transport via proton symport (LYSt2r)
   H+ [extracellular space] + L-Lysine [extracellular space] => H+ [cytosol] + L-Lysine [cytosol]
   Genes: k141_6_24

29. LYStiDF (LYSt5r)
   L-Lysine [extracellular space] <=> L-Lysine [cytosol]
   Genes: k141_41_19 or k141_61_24 or k141_6_24 or k141_74_21

30. Maltotetraose transport via ABC system (MALTTTRabc), EC 3.6.3
   ATP [cytosol] + H2O [cytosol] + Maltotetraose [extracellular space] => ADP [cytosol] + H+ [cytosol] + Maltotetraose [cytosol] + Phosphate [cytosol]
   Genes: k141_69_9

31. D mannose transport in via proton symport (MANt2)
   H+ [extracellular space] + D-Mannose [extracellular space] => H+ [cytosol] + D-Mannose [cytosol]
   Genes: k141_36_4 or k141_69_16

32. Sodium proton antiporter  HNA is 11 (NAt3_1)
   H+ [extracellular space] + Sodium [cytosol] => H+ [cytosol] + Sodium [extracellular space]
   Genes: k141_65_45 or k141_71_23

33. Ammonia reversible transport (NH4t)
   Ammonium [extracellular space] <=> Ammonium [cytosol]
   Genes: k141_49_104

34. Heme transport (PHEMEt)
   Protoheme [extracellular space] <=> Protoheme [cytosol]

35. Phosphate reversible transport via symport (PIt2r)
   H+ [extracellular space] + Phosphate [extracellular space] => H+ [cytosol] + Phosphate [cytosol]
   Genes: k141_25_214

36. L proline reversible transport via proton symport (PROt2r)
   H+ [extracellular space] + L-Proline [extracellular space] => H+ [cytosol] + L-Proline [cytosol]
   Genes: k141_2_43 or k141_53_117 or k141_7_37

37. Na+/Proline-L symporter (PROt4)
   Sodium [extracellular space] + L-Proline [extracellular space] => Sodium [cytosol] + L-Proline [cytosol]
   Genes: k141_7_37

38. Pyridoxine transport via diffusion (PYDXNtr)
   Pyridoxine [extracellular space] <=> Pyridoxine [cytosol]

39. Spermidine transport in via proton antiport (SPMDt3i)
   H+ [extracellular space] + Spermidine [cytosol] => H+ [cytosol] + Spermidine [extracellular space]

40. Uracil transport via facilated diffusion (URAt)
   Uracil [extracellular space] <=> Uracil [cytosol]
   Genes: k141_71_59

41. Urea transport via facilitate diffusion (UREAt)
   Urea [extracellular space] <=> Urea [cytosol]
   Genes: k141_31_61

42. D xylose reversible transport (XYLt)
   D-Xylose [extracellular space] <=> D-Xylose [cytosol]
   Genes: k141_36_4

43. Ornithine transport via diffusion (ORNt)
   Ornithine [extracellular space] <=> Ornithine [cytosol]
   Genes: k141_61_24 or k141_74_21

44. Putrescine/ornithine antiporter (PTRCORNt7)
   Ornithine [cytosol] + Putrescine [extracellular space] <=> Ornithine [extracellular space] + Putrescine [cytosol]
   Genes: k141_61_24

45. Orntithine reversible transport in via proton symport (ORNt2r)
   H+ [extracellular space] + Ornithine [extracellular space] => H+ [cytosol] + Ornithine [cytosol]
   Genes: k141_6_24

Genes: k141_6_24, k141_31_62, k141_53_117, k141_61_40, k141_2_39, k141_61_24, k141_74_21, k141_13_12, k141_14_47, k141_53_94, k141_53_97, k141_56_78, k141_17_32, k141_31_61, k141_2_43, k141_61_7, k141_8_73, k141_13_3, k141_13_4, k141_41_19, k141_69_9, k141_36_4, k141_69_16, k141_65_45, k141_71_23, k141_49_104, k141_25_214, k141_7_37, k141_71_59